Peptidoglycan biosynthesis in Psychroflexus torquis (strain ATCC 700755 / ACAM 623)
Subsystem of Path2Models BMID000000142703, a genome-scale metabolic model of Psychroflexus torquis (strain ATCC 700755 / ACAM 623). It holds 14 reactions and 10 genes.
The model assigns no subsystems; reactions are grouped by the KEGG pathway of their KEGG reaction, so a group may be only a fragment of its pathway. Arrows are two-way because the pipeline did not curate directions.

reaction | equation | compartment | EC | gene rule | PMID
MNXR5251_i: UDP-N-acetylmuramoyl-L-alanyl-D-glutamyl-meso-2,6-diaminoheptanedioate:D-alanyl-D-alanine ligase(ADP-forming) | H(+) + UDP-N-acetylmuramoyl-L-alanyl-D-glutamyl-6-carboxy-L-lysyl-D-alanyl-D-alanine + ADP + phosphate <-> UDP-N-acetylmuramoyl-L-alanyl-D-gamma-glutamyl-meso-2,6-diaminoheptanedioate(4-) + ATP + D-alanyl-D-alanine | intracellular | 6.3.2.10, 6.3.2.15 | P700755_002508 | -
MNXR614_i: D-alanine:D-alanine ligase (ADP-forming) | H(+) + D-alanyl-D-alanine + ADP + phosphate <-> 2 D-alanine zwitterion + ATP | intracellular | 6.3.2.4 | P700755_003326 | -
MNXR56012_i: UDP-N-acetylmuramoyl-L-alanyl-D-glutamyl-L-lysine:alanyl-D-alanine ligase (ADP-forming) | H(+) + ADP + UDP-N-acetyl-alpha-D-muramoyl-L-alanyl-gamma-D-glutamyl-L-lysyl-D-alanyl-D-alanine + phosphate <-> ATP + D-alanyl-D-alanine + UDP-N-acetylmuramoyl-L-alanyl-D-gamma-glutamyl-L-lysine(3-) | intracellular | 6.3.2.10 | P700755_002508 | -
MNXR5186_i: UDP-N-acetylmuramoyl-L-alanyl-D-glutamate:(L)-meso-2,6-diaminoheptanedioate gamma-ligase (ADP-forming) | H(+) + UDP-N-acetylmuramoyl-L-alanyl-D-gamma-glutamyl-meso-2,6-diaminoheptanedioate(4-) + ADP + phosphate <-> ATP + meso-2,6-diaminopimelic acid dizwitterion + UDP-N-acetylmuramoyl-L-alanyl-D-glutamate(4-) | intracellular | 6.3.2.13 | P700755_003156 | -
MNXR5205_i: UDP-N-acetylmuramoyl-L-alanine:D-glutamate ligase(ADP-forming) | H(+) + ADP + phosphate + UDP-N-acetylmuramoyl-L-alanyl-D-glutamate(4-) <-> UDP-N-acetylmuramoyl-L-alaninate(3-) + ATP + D-glutamate | intracellular | 6.3.2.9 | P700755_003158 | -
MNXR55986_i: UDP-N-acetylmuramate:L-alanine ligase (ADP-forming) | H(+) + UDP-N-acetylmuramoyl-L-alaninate(3-) + ADP + phosphate <-> ATP + L-alanine zwitterion + UDP-N-acetyl-alpha-D-muramate | intracellular | 6.3.2.8 | P700755_003161 | -
MNXR56251_i: UDP-N-acetylmuramate:NADP+ oxidoreductase | H(+) + NADH(2-) + UDP-N-acetyl-3-O-(1-carboxylatovinyl)-alpha-D-glucosamine <-> UDP-N-acetyl-alpha-D-muramate + NAD(+) | intracellular | 1.1.1.158 | P700755_000396 | -
MNXR55988_i: UDP-N-acetylmuramate:NADP+ oxidoreductase | H(+) + UDP-N-acetyl-3-O-(1-carboxylatovinyl)-alpha-D-glucosamine + NADPH <-> NADP(+) + UDP-N-acetyl-alpha-D-muramate | intracellular | 1.1.1.158 | P700755_000396 | -
MNXR56541_i: undecaprenyl-diphosphate phosphohydrolase | H2O + Undecaprenyl diphosphate <-> H(+) + ditrans,octacis-undecaprenyl phosphate + phosphate | intracellular | 3.6.1.27 | P700755_002217 | -
MNXR59903_i: UDPMurAc(oyl-L-Ala-D-gamma-Glu-L-Lys-D-Ala-D-Ala):undecaprenyl-phosphate phospho-N-acetylmuramoyl-pentapeptide-transferase | undecaprenyldiphosphonato-N-acetylmuramoyl-L-alanyl-D-gamma-glutamyl-L-lysyl-D-alanyl-D-alanine + UMP(2-) <-> UDP-N-acetyl-alpha-D-muramoyl-L-alanyl-gamma-D-glutamyl-L-lysyl-D-alanyl-D-alanine + ditrans,octacis-undecaprenyl phosphate | intracellular | 2.7.8.13 | P700755_003157 | -
MNXR36199_i: UDP-N-acetylmuramoyl-L-alanyl-gamma-D-glutamyl-meso-2,6-diaminopimeloyl-D-alanyl-D-alanine:undecaprenyl-phosphate phospho-N-acetylmuramoyl-pentapeptide-transferase | UDP-N-acetylmuramoyl-L-alanyl-D-glutamyl-6-carboxy-L-lysyl-D-alanyl-D-alanine + ditrans,octacis-undecaprenyl phosphate <-> N-acetylmuramoyl-L-alanyl-D-glutamyl-meso-2,6-diaminopimelyl-D-alanyl-D-alanine-diphosphoundecaprenol + UMP(2-) | intracellular | 2.7.8.13 | P700755_003157 | -
MNXR55985_i: UDP-N-acetyl-D-glucosamine:undecaprenyl-diphospho-N-acetylmuramoyl-L-alanyl-gamma-D-glutamyl-meso-2,6-diaminopimeloyl-D-alanyl-D-alanine 4-beta-N-acetylglucosaminlytransferase | H(+) + N-acetylmuramoyl-L-alanyl-D-glutamyl-meso-2,6-diaminopimelyl-D-alanyl-D-alanine-diphosphoundecaprenyl-N-acetylglucosamine + UDP <-> N-acetylmuramoyl-L-alanyl-D-glutamyl-meso-2,6-diaminopimelyl-D-alanyl-D-alanine-diphosphoundecaprenol + UDP-N-acetyl-alpha-D-glucosamine(2-) | intracellular | 2.4.1.227 | P700755_003160 | -
MNXR55980_i: Phosphoenolpyruvate:UDP-N-acetyl-D-glucosamine 1-carboxyvinyl-transferase | UDP-N-acetyl-alpha-D-glucosamine(2-) + phosphoenolpyruvate <-> UDP-N-acetyl-3-O-(1-carboxylatovinyl)-alpha-D-glucosamine + phosphate | intracellular | 2.5.1.7 | P700755_003709 | -
MNXR55984_i: UDP-N-acetyl-D-glucosamine:N-acetyl-alpha-D-muramyl(oyl-L-Ala-gamma-D-Glu-L-Lys-D-Ala-D-Ala)-diphosphoundecaprenol 4-beta-N-acetylglucosaminlytransferase | H(+) + undecaprenyldiphosphonato-N-acetyl-(N-acetylglucosaminyl)muramoyl-L-alanyl-gamma-D-glutamyl-L-lysyl-D-alanyl-D-alanine + UDP <-> undecaprenyldiphosphonato-N-acetylmuramoyl-L-alanyl-D-gamma-glutamyl-L-lysyl-D-alanyl-D-alanine + UDP-N-acetyl-alpha-D-glucosamine(2-) | intracellular | 2.4.1.227 | P700755_003160 | -